Organism: Saccharomyces cerevisiae S288C
Source: YMDB

## Reactions of these enzymes among the pathway's metabolites
1. PA(10:0/15:1(11Z)) + Hydrogen Ion + Cytidine triphosphate => Pyrophosphate + CDP-DG(10:0/15:1(11Z)); enzyme: Phosphatidate cytidylyltransferase (CDS1), Phosphatidate cytidylyltransferase, mitochondrial (TAM41)
2. CDP-DG(10:0/15:1(11Z)) + Glycerol 3-phosphate => PGP(16:0/16:0) + Hydrogen Ion + Cytidine monophosphate; enzyme: CDP-diacylglycerol--glycerol-3-phosphate 3-phosphatidyltransferase (PGS1)
3. PGP(16:0/16:0) + water => phosphate + PG(16:0/16:0); enzyme: Phosphatidylglycerophosphatase GEP4, mitochondrial (GEP4)
4. PG(16:0/16:0) + CDP-DG(18:0/25:0) => Cytidine monophosphate + Hydrogen Ion + CL(10:0/15:1(11Z)/18:0/25:0); enzyme: Cardiolipin synthase (CRD1)
5. CL(10:0/15:1(11Z)/18:0/25:0) => 1-MLCL(0:0/16:0/16:0/16:0); enzyme: Cld1p (N1P9W4)
6. 2-MLCL(16:0/16:0/16:0/0:0) => CL(10:0/15:1(11Z)/18:0/25:0); enzyme: Taz1p (N1NWI7)

## Proteins
Probable 1-acyl-sn-glycerol-3-phosphate acyltransferase (SLC1, YDL052C, P33333); Glycerol-3-phosphate O-acyltransferase 1 (GPT1, YBL011W, P32784); Glycerol-3-phosphate O-acyltransferase 2 (GPT2, YKR067W, P36148); Lysophospholipid acyltransferase (ALE1, YOR175C, Q08548); CDP-diacylglycerol--glycerol-3-phosphate 3-phosphatidyltransferase (PGS1, YCL004W, P25578); Phosphatidate cytidylyltransferase (CDS1, YBR029C, P38221); Cardiolipin synthase (CRD1, YDL142C, Q07560); Lipase 5 (TGL5, YOR081C, Q12043); Lipase 4 (TGL4, YKR089C, P36165); Phosphatidylglycerophosphatase GEP4, mitochondrial (GEP4, YHR100C, P38812); Taz1p (N1NWI7); Cld1p (N1P9W4); Mitochondrial distribution and morphology protein 35 (MDM35, YKL053C-A, O60200); Mitochondrial distribution and morphology protein 10 (MDM10, YAL010C, P18409); Maintenance of mitochondrial morphology protein 1 (MMM1, YLL006W, P41800); Mitochondrial distribution and morphology protein 34 (MDM34, YGL219C, P53083); Phosphatidate cytidylyltransferase, mitochondrial (TAM41, YGR046W, P53230); Protein UPS1, mitochondrial (UPS1, YLR193C, Q05776); Lysophosphatidic acid:oleoyl-CoA acyltransferase 1 (LOA1, YPR139C, Q06508); Mitochondrial distribution and morphology protein 12 (MDM12, YOL009C, Q92328)

## Metabolites
Coenzyme A; Glycerol 3-phosphate; Pyrophosphate; LPA(16:0/0:0); Cytidine triphosphate; Palmityl-CoA; Dihydroxyacetone phosphate; Cytidine monophosphate; NADPH; NADP; hexadec-2-enoyl-CoA; palmitoyl-CoA; hydron; water; phosphate; PA(16:0/16:1(9Z)); CL(10:0/15:1(11Z)/18:0/25:0); 1-MLCL(0:0/16:0/16:0/16:0); 2-MLCL(16:0/16:0/16:0/0:0); CDP-DG(10:0/15:1(11Z)); CDP-DG(18:0/25:0); PA(10:0/15:1(11Z)); PGP(16:0/16:0); PG(16:0/16:0); Glycerone phosphate

Pathway: Cardiolipin Biosynthesis CL(10:0/15:1(11Z)/18:0/25:0) (PW004962)